# Cardiolipin Biosynthesis CL(22:6(4Z,7Z,10Z,13Z,16Z,19Z)/18:1(9Z)/16:0/18:4(6Z,9Z,12Z,15Z)) (SMP0241615)

Organism: Homo sapiens
Category: Metabolite Pathway / Metabolic

## Description
Cardiolipin (CL) is an important component of the inner mitochondrial membrane where it constitutes about 20% of the total lipid composition. It is essential for the optimal function of numerous enzymes that are involved in mitochondrial energy metabolism (Wikipedia). Cardiolipin biosynthesis occurs mainly in the mitochondria, but there also exists an alternative synthesis route for CDP-diacylglycerol that takes place in the endoplasmic reticulum. This second route may supplement this pathway. All membrane-localized enzymes are coloured dark green in the image. First, dihydroxyacetone phosphate (or glycerone phosphate) from glycolysis is used by the cytosolic enzyme glycerol-3-phosphate dehydrogenase [NAD(+)] to synthesize sn-glycerol 3-phosphate. Second, the mitochondrial outer membrane enzyme glycerol-3-phosphate acyltransferase esterifies an acyl-group to the sn-1 position of sn-glycerol 3-phosphate to form 1-acyl-sn-glycerol 3-phosphate (lysophosphatidic acid or LPA). Third, the enzyme 1-acyl-sn-glycerol-3-phosphate acyltransferase converts LPA into phosphatidic acid (PA or 1,2-diacyl-sn-glycerol 3-phosphate) by esterifying an acyl-group to the sn-2 position of the glycerol backbone. PA is then transferred to the inner mitochondrial membrane to continue cardiolipin synthesis. Fourth, magnesium-dependent phosphatidate cytidylyltransferase catalyzes the conversion of PA into CDP-diacylglycerol. Fifth, CDP-diacylglycerol--glycerol-3-phosphate 3-phosphatidyltransferase synthesizes phosphatidylglycerophosphate (PGP). Sixth, phosphatidylglycerophosphatase and protein-tyrosine phosphatase dephosphorylates PGP to form phosphatidylglycerol (PG). Last, cardiolipin synthase catalyzes the synthesis of cardiolipin by transferring a phosphatidyl group from a second CDP-diacylglycerol to PG. It requires a divalent metal cation cofactor.

## Proteins
Glycerol-3-phosphate dehydrogenase [NAD(+)], cytoplasmic (GPD1, P21695); 1-Acyl-sn-glycerol-3-phosphate acyltransferase epsilon (AGPAT5, Q9NUQ2); Phosphatidate cytidylyltransferase 2 (CDS2, O95674); CDP-diacylglycerol--glycerol-3-phosphate 3-phosphatidyltransferase, mitochondrial (PGS1, Q32NB8); Phosphatidylglycerophosphatase and protein-tyrosine phosphatase 1 (PTPMT1, Q8WUK0); Cardiolipin synthase (CRLS1, Q9UJA2); Glycerol-3-phosphate acyltransferase

## Genes in the diagram
GPAM

## Metabolites
CDP-DG(22:6(4Z,7Z,10Z,13Z,16Z,19Z)/18:1(9Z)); Coenzyme A; Cytidine monophosphate; Cytidine triphosphate; Dihydroxyacetone phosphate; Docosahexaenoyl-CoA; Glycerol 3-phosphate; Hydrogen Ion; LysoPA(22:6(4Z,7Z,10Z,13Z,16Z,19Z)/0:0); NAD; NADH; Oleoyl-CoA; PA(22:6(4Z,7Z,10Z,13Z,16Z,19Z)/18:1(9Z)); PG(16:0/16:0); PGP(22:6(4Z,7Z,10Z,13Z,16Z,19Z)/18:1(9Z)); Phosphate; Pyrophosphate; Water

## Reactions among these elements
1. Dihydroxyacetone phosphate + NADH => Glycerol 3-phosphate + NAD; enzyme: Glycerol-3-phosphate dehydrogenase [NAD(+)], cytoplasmic (GPD1)
2. Docosahexaenoyl-CoA + Glycerol 3-phosphate => Coenzyme A + LysoPA(22:6(4Z,7Z,10Z,13Z,16Z,19Z)/0:0); enzyme: Glycerol-3-phosphate acyltransferase (GPAM)
3. LysoPA(22:6(4Z,7Z,10Z,13Z,16Z,19Z)/0:0) + Oleoyl-CoA => PA(22:6(4Z,7Z,10Z,13Z,16Z,19Z)/18:1(9Z)) + Coenzyme A; enzyme: 1-Acyl-sn-glycerol-3-phosphate acyltransferase epsilon (AGPAT5)
4. Cytidine triphosphate + PA(22:6(4Z,7Z,10Z,13Z,16Z,19Z)/18:1(9Z)) => Pyrophosphate + CDP-DG(22:6(4Z,7Z,10Z,13Z,16Z,19Z)/18:1(9Z)); enzyme: Phosphatidate cytidylyltransferase 2 (CDS2)
5. CDP-DG(22:6(4Z,7Z,10Z,13Z,16Z,19Z)/18:1(9Z)) + Glycerol 3-phosphate => PGP(22:6(4Z,7Z,10Z,13Z,16Z,19Z)/18:1(9Z)) + Cytidine monophosphate; enzyme: CDP-diacylglycerol--glycerol-3-phosphate 3-phosphatidyltransferase, mitochondrial (PGS1)

## References
PMID 16678169, PMID 21173190, PMID 22409430, PMID 16460752, PMID 24549054, PMID 7772607, PMID 14702039, PMID 17974005